# Metabolic pathways - Bradysia coprophila (part 2 of 11)
KEGG pathway bcoo01100
Organism: Bradysia coprophila (Eukaryotes > Animals > Insects > Diptera)
Genes are placed on KEGG's reference pathway by orthology. The organism may not use every step.

## Citrate cycle (TCA cycle, Krebs cycle) (module M00009, complete in this genome)
4. 2-Oxoglutarate + Enzyme N6-(lipoyl)lysine => [Dihydrolipoyllysine-residue succinyltransferase] S-succinyldihydrolipoyllysine. 2-Oxoglutarate + Thiamin diphosphate <=> 3-Carboxy-1-hydroxypropyl-ThPP + CO2 (R00621, EC 1.2.4.2). Catalysed by 2-oxoglutarate dehydrogenase E1 component: 119076735, Ogdh (119077290). Then: 3-Carboxy-1-hydroxypropyl-ThPP + Enzyme N6-(lipoyl)lysine <=> [Dihydrolipoyllysine-residue succinyltransferase] S-succinyldihydrolipoyllysine + Thiamin diphosphate (R03316, EC 1.2.4.2). Catalysed by 2-oxoglutarate dehydrogenase E1 component: 119076735, Ogdh. Alternatively: 2-Oxoglutarate + Enzyme N6-(lipoyl)lysine <=> [Dihydrolipoyllysine-residue succinyltransferase] S-succinyldihydrolipoyllysine + CO2 (R01700, EC 1.2.4.2). Catalysed by 2-oxoglutarate dehydrogenase E1 component: 119076735, Ogdh.
5. [Dihydrolipoyllysine-residue succinyltransferase] S-succinyldihydrolipoyllysine => Succinyl-CoA + Enzyme N6-(dihydrolipoyl)lysine. Succinyl-CoA + Enzyme N6-(dihydrolipoyl)lysine <=> CoA + [Dihydrolipoyllysine-residue succinyltransferase] S-succinyldihydrolipoyllysine (R02570, EC 2.3.1.61). Catalysed by 2-oxoglutarate dehydrogenase E2 component (dihydrolipoamide succinyltransferase): 119070411.
6. Enzyme N6-(dihydrolipoyl)lysine <=> Enzyme N6-(lipoyl)lysine. Enzyme N6-(dihydrolipoyl)lysine + NAD+ <=> Enzyme N6-(lipoyl)lysine + NADH + H+ (R07618, EC 1.8.1.4). Catalysed by dihydrolipoyl dehydrogenase: 119083169.
7. Succinyl-CoA <=> Succinate. GTP + Succinate + CoA <=> GDP + Orthophosphate + Succinyl-CoA (R00432, EC 6.2.1.4). Catalysed by succinyl-CoA synthetase alpha subunit: Scsalpha1 (119084304); succinyl-CoA synthetase beta subunit: ScsbetaA (119073636), ScsbetaG (119081260). Alternatively: ITP + Succinate + CoA <=> IDP + Orthophosphate + Succinyl-CoA (R00727, EC 6.2.1.4). Catalysed by succinyl-CoA synthetase alpha subunit: Scsalpha1; succinyl-CoA synthetase beta subunit: ScsbetaA, ScsbetaG.
8. Succinate <=> Fumarate. Quinone + Succinate <=> Hydroquinone + Fumarate (R02164, EC 1.3.5.1). Catalysed by succinate dehydrogenase (ubiquinone) flavoprotein subunit: SdhA (119071172); succinate dehydrogenase (ubiquinone) iron-sulfur subunit: SdhB (119076703); succinate dehydrogenase (ubiquinone) cytochrome b560 subunit: 119066892; succinate dehydrogenase (ubiquinone) membrane anchor subunit: SdhD (119070381).
9. Fumarate <=> (S)-Malate. (S)-Malate <=> Fumarate + H2O (R01082, EC 4.2.1.2). Catalysed by fumarate hydratase, class II: 119074452.
10. (S)-Malate <=> Oxaloacetate. (S)-Malate + NAD+ <=> Oxaloacetate + NADH + H+ (R00342, EC 1.1.1.37). Catalysed by malate dehydrogenase: Mdh1 (119075292); malate dehydrogenase: Mdh2 (119074650), 119086010.

## Pentose phosphate pathway (Pentose phosphate cycle) (module M00004, complete in this genome)
1. beta-D-Glucose 6-phosphate <=> D-Glucono-1,5-lactone 6-phosphate. beta-D-Glucose 6-phosphate + NADP+ <=> D-Glucono-1,5-lactone 6-phosphate + NADPH + H+ (R02736, EC 1.1.1.363, 1.1.1.49). Catalysed by glucose-6-phosphate 1-dehydrogenase: Zw (119070409), 119084263. Alternatively: beta-D-Glucose 6-phosphate + NAD+ <=> D-Glucono-1,5-lactone 6-phosphate + NADH + H+ (R10907, EC 1.1.1.363). Catalysed by glucose-6-phosphate 1-dehydrogenase: Zw, 119084263.
2. D-Glucono-1,5-lactone 6-phosphate <=> 6-Phospho-D-gluconate. D-Glucono-1,5-lactone 6-phosphate + H2O <=> 6-Phospho-D-gluconate (R02035, EC 3.1.1.31). Catalysed by 6-phosphogluconolactonase: Pgls (119071517).
3. 6-Phospho-D-gluconate <=> D-Ribulose 5-phosphate. 6-Phospho-D-gluconate + NADP+ <=> D-Ribulose 5-phosphate + CO2 + NADPH + H+ (R01528, EC 1.1.1.44). Catalysed by 6-phosphogluconate dehydrogenase: Pgd (119078074). Alternatively: 6-Phospho-D-gluconate + NAD+ <=> D-Ribulose 5-phosphate + CO2 + NADH + H+ (R10221, EC 1.1.1.343). Catalysed by 6-phosphogluconate dehydrogenase: Pgd.
4. D-Ribulose 5-phosphate <=> D-Xylulose 5-phosphate (R01529, EC 5.1.3.1). Catalysed by ribulose-phosphate 3-epimerase: Rpe (119079392).
5. From the product of step 3: D-Ribulose 5-phosphate <=> D-Ribose 5-phosphate. D-Ribose 5-phosphate <=> D-Ribulose 5-phosphate (R01056, EC 5.3.1.6). Catalysed by ribose 5-phosphate isomerase A: Rpi (119071295).
6. D-Ribose 5-phosphate + D-Xylulose 5-phosphate <=> Sedoheptulose 7-phosphate + D-Glyceraldehyde 3-phosphate. Sedoheptulose 7-phosphate + D-Glyceraldehyde 3-phosphate <=> D-Ribose 5-phosphate + D-Xylulose 5-phosphate (R01641, EC 2.2.1.1). Catalysed by transketolase: 119075006.
7. Sedoheptulose 7-phosphate + D-Glyceraldehyde 3-phosphate <=> D-Erythrose 4-phosphate + D-Fructose 6-phosphate (R08575, EC 2.2.1.2). Catalysed by transaldolase: Taldo (119076942).
8. D-Erythrose 4-phosphate + D-Xylulose 5-phosphate <=> D-Fructose 6-phosphate + D-Glyceraldehyde 3-phosphate. D-Fructose 6-phosphate + D-Glyceraldehyde 3-phosphate <=> D-Erythrose 4-phosphate + D-Xylulose 5-phosphate (R01067, EC 2.2.1.1). Catalysed by transketolase: 119075006.
9. D-Fructose 6-phosphate <=> alpha-D-Glucose 6-phosphate. alpha-D-Glucose 6-phosphate <=> D-Fructose 6-phosphate (R13199, EC 5.3.1.9). Catalysed by glucose-6-phosphate isomerase: Pgi (119085323).
10. alpha-D-Glucose 6-phosphate <=> beta-D-Glucose 6-phosphate (R02739, EC 5.1.3.15, 5.3.1.9). Catalysed by glucose-6-phosphate 1-epimerase: 119085142; glucose-6-phosphate isomerase: Pgi.

## De novo purine biosynthesis, PRPP + glutamine => IMP (module M00048, complete in this genome)
1. 5-Phospho-alpha-D-ribose 1-diphosphate + L-Glutamine <=> 5-Phosphoribosylamine. 5-Phosphoribosylamine + Diphosphate + L-Glutamate <=> L-Glutamine + 5-Phospho-alpha-D-ribose 1-diphosphate + H2O (R01072, EC 2.4.2.14). Catalysed by amidophosphoribosyltransferase: 119068980.
2. 5-Phosphoribosylamine <=> 5'-Phosphoribosylglycinamide. ATP + 5-Phosphoribosylamine + Glycine <=> ADP + Orthophosphate + 5'-Phosphoribosylglycinamide (R04144, EC 6.3.4.13). Catalysed by phosphoribosylamine--glycine ligase / phosphoribosylglycinamide formyltransferase / phosphoribosylformylglycinamidine cyclo-ligase: Gart (119085954).
3. 5'-Phosphoribosylglycinamide <=> 5'-Phosphoribosyl-N-formylglycinamide. 10-Formyltetrahydrofolate + 5'-Phosphoribosylglycinamide <=> Tetrahydrofolate + 5'-Phosphoribosyl-N-formylglycinamide (R04325, EC 2.1.2.2). Catalysed by phosphoribosylamine--glycine ligase / phosphoribosylglycinamide formyltransferase / phosphoribosylformylglycinamidine cyclo-ligase: Gart.
4. 5'-Phosphoribosyl-N-formylglycinamide <=> 2-(Formamido)-N1-(5'-phosphoribosyl)acetamidine. ATP + 5'-Phosphoribosyl-N-formylglycinamide + L-Glutamine + H2O <=> ADP + Orthophosphate + 2-(Formamido)-N1-(5'-phosphoribosyl)acetamidine + L-Glutamate (R04463, EC 6.3.5.3). Catalysed by phosphoribosylformylglycinamidine synthase: Pfas (119070966).
5. 2-(Formamido)-N1-(5'-phosphoribosyl)acetamidine <=> Aminoimidazole ribotide. ATP + 2-(Formamido)-N1-(5'-phosphoribosyl)acetamidine <=> ADP + Orthophosphate + Aminoimidazole ribotide (R04208, EC 6.3.3.1). Catalysed by phosphoribosylamine--glycine ligase / phosphoribosylglycinamide formyltransferase / phosphoribosylformylglycinamidine cyclo-ligase: Gart.
6. Aminoimidazole ribotide <=> 5-Carboxyamino-1-(5-phospho-D-ribosyl)imidazole. Reaction R07404. No gene is listed for this step.
7. 5-Carboxyamino-1-(5-phospho-D-ribosyl)imidazole <=> 1-(5-Phospho-D-ribosyl)-5-amino-4-imidazolecarboxylate. Reaction R07405. No gene is listed for this step.
  Alternative to steps 6-7: Aminoimidazole ribotide <=> 1-(5-Phospho-D-ribosyl)-5-amino-4-imidazolecarboxylate. 1-(5-Phospho-D-ribosyl)-5-amino-4-imidazolecarboxylate <=> Aminoimidazole ribotide + CO2 (R04209, EC 4.1.1.21). Catalysed by phosphoribosylaminoimidazole carboxylase / phosphoribosylaminoimidazole-succinocarboxamide synthase: Paics (119068988).
8. 1-(5-Phospho-D-ribosyl)-5-amino-4-imidazolecarboxylate <=> 1-(5'-Phosphoribosyl)-5-amino-4-(N-succinocarboxamide)-imidazole. ATP + 1-(5-Phospho-D-ribosyl)-5-amino-4-imidazolecarboxylate + L-Aspartate <=> ADP + Orthophosphate + 1-(5'-Phosphoribosyl)-5-amino-4-(N-succinocarboxamide)-imidazole (R04591, EC 6.3.2.6). Catalysed by phosphoribosylaminoimidazole carboxylase / phosphoribosylaminoimidazole-succinocarboxamide synthase: Paics.
9. 1-(5'-Phosphoribosyl)-5-amino-4-(N-succinocarboxamide)-imidazole <=> 1-(5'-Phosphoribosyl)-5-amino-4-imidazolecarboxamide. 1-(5'-Phosphoribosyl)-5-amino-4-(N-succinocarboxamide)-imidazole <=> Fumarate + 1-(5'-Phosphoribosyl)-5-amino-4-imidazolecarboxamide (R04559, EC 4.3.2.2). Catalysed by adenylosuccinate lyase: Adsl (119073856).
10. 1-(5'-Phosphoribosyl)-5-amino-4-imidazolecarboxamide <=> 1-(5'-Phosphoribosyl)-5-formamido-4-imidazolecarboxamide. 10-Formyltetrahydrofolate + 1-(5'-Phosphoribosyl)-5-amino-4-imidazolecarboxamide <=> Tetrahydrofolate + 1-(5'-Phosphoribosyl)-5-formamido-4-imidazolecarboxamide (R04560, EC 2.1.2.3). Catalysed by phosphoribosylaminoimidazolecarboxamide formyltransferase / IMP cyclohydrolase: 119067355.
11. 1-(5'-Phosphoribosyl)-5-formamido-4-imidazolecarboxamide <=> IMP. IMP + H2O <=> 1-(5'-Phosphoribosyl)-5-formamido-4-imidazolecarboxamide (R01127, EC 3.5.4.10). Catalysed by phosphoribosylaminoimidazolecarboxamide formyltransferase / IMP cyclohydrolase: 119067355.

## Glycolysis (Embden-Meyerhof pathway), glucose => pyruvate (module M00001, complete in this genome)
1. alpha-D-Glucose <=> alpha-D-Glucose 6-phosphate. ATP + alpha-D-Glucose <=> ADP + alpha-D-Glucose 6-phosphate (R01786, EC 2.7.1.1). Catalysed by hexokinase: 119066381, Hex-A (119070984), 119079496, 119081039, 119083460.
2. alpha-D-Glucose 6-phosphate <=> D-Fructose 6-phosphate. Reaction R13199 (Pgi), as in step 9 of module M00004.
3. D-Fructose 6-phosphate <=> D-Fructose 1,6-bisphosphate. ATP + D-Fructose 6-phosphate <=> ADP + D-Fructose 1,6-bisphosphate (R00756, EC 2.7.1.11). Catalysed by 6-phosphofructokinase 1: Pfk (119073997).
4. D-Fructose 1,6-bisphosphate <=> Glycerone phosphate + D-Glyceraldehyde 3-phosphate (R01068, EC 4.1.2.13). Catalysed by fructose-bisphosphate aldolase, class I: 119066266.
5. Glycerone phosphate <=> D-Glyceraldehyde 3-phosphate. D-Glyceraldehyde 3-phosphate <=> Glycerone phosphate (R01015, EC 5.3.1.1). Catalysed by triosephosphate isomerase (TIM): Tpi (119067891).
6. D-Glyceraldehyde 3-phosphate <=> 3-Phospho-D-glyceroyl phosphate. D-Glyceraldehyde 3-phosphate + Orthophosphate + NAD+ <=> 3-Phospho-D-glyceroyl phosphate + NADH + H+ (R01061, EC 1.2.1.12). Catalysed by glyceraldehyde 3-phosphate dehydrogenase (phosphorylating): 119072496.
7. 3-Phospho-D-glyceroyl phosphate <=> 3-Phospho-D-glycerate. ATP + 3-Phospho-D-glycerate <=> ADP + 3-Phospho-D-glyceroyl phosphate (R01512, EC 2.7.2.3). Catalysed by phosphoglycerate kinase: 119079827, Pgk (119085939).
8. 3-Phospho-D-glycerate <=> 2-Phospho-D-glycerate. 2-Phospho-D-glycerate <=> 3-Phospho-D-glycerate (R01518, EC 5.4.2.11). Catalysed by 2,3-bisphosphoglycerate-dependent phosphoglycerate mutase: Pglym78 (119067943).
9. 2-Phospho-D-glycerate <=> Phosphoenolpyruvate. 2-Phospho-D-glycerate <=> Phosphoenolpyruvate + H2O (R00658, EC 4.2.1.11). Catalysed by enolase 1/2/3: Eno (119083009).
10. Phosphoenolpyruvate <=> Pyruvate. ATP + Pyruvate <=> ADP + Phosphoenolpyruvate (R00200, EC 2.7.1.40). Catalysed by pyruvate kinase: 119070442.

## Leucine degradation, leucine => acetoacetate + acetyl-CoA (module M00036, complete in this genome)
1. L-Leucine <=> 4-Methyl-2-oxopentanoate. L-Leucine + 2-Oxoglutarate <=> 4-Methyl-2-oxopentanoate + L-Glutamate (R01090, EC 2.6.1.42). Catalysed by branched-chain amino acid aminotransferase: Bcat (119069570).
2. 4-Methyl-2-oxopentanoate + Enzyme N6-(lipoyl)lysine => [Dihydrolipoyllysine-residue (2-methylpropanoyl)transferase] S-(3-methylbutanoyl)dihydrolipoyllysine. 4-Methyl-2-oxopentanoate + Thiamin diphosphate <=> 3-Methyl-1-hydroxybutyl-ThPP + CO2 (R07601, EC 1.2.4.4). Catalysed by 2-oxoisovalerate dehydrogenase E1 component subunit alpha: BckdhA (119075723); 2-oxoisovalerate dehydrogenase E1 component subunit beta: BckdhB (119082349). Then: 3-Methyl-1-hydroxybutyl-ThPP + Enzyme N6-(lipoyl)lysine <=> [Dihydrolipoyllysine-residue (2-methylpropanoyl)transferase] S-(3-methylbutanoyl)dihydrolipoyllysine + Thiamin diphosphate (R07602, EC 1.2.4.4). Catalysed by 2-oxoisovalerate dehydrogenase E1 component subunit alpha: BckdhA; 2-oxoisovalerate dehydrogenase E1 component subunit beta: BckdhB.
3. [Dihydrolipoyllysine-residue (2-methylpropanoyl)transferase] S-(3-methylbutanoyl)dihydrolipoyllysine <=> 3-Methylbutanoyl-CoA + Enzyme N6-(dihydrolipoyl)lysine. 3-Methylbutanoyl-CoA + Enzyme N6-(dihydrolipoyl)lysine <=> CoA + [Dihydrolipoyllysine-residue (2-methylpropanoyl)transferase] S-(3-methylbutanoyl)dihydrolipoyllysine (R04097, EC 2.3.1.168). Catalysed by 2-oxoisovalerate dehydrogenase E2 component (dihydrolipoyl transacylase): Dbct (119068983).
4. Enzyme N6-(dihydrolipoyl)lysine <=> Enzyme N6-(lipoyl)lysine. Reaction R07618 (119083169), as in step 6 of module M00009.
5. From the product of step 3: 3-Methylbutanoyl-CoA <=> 3-Methylcrotonyl-CoA. 3-Methylbutanoyl-CoA + FAD <=> 3-Methylcrotonyl-CoA + FADH2 (R04095, EC 1.3.8.4, 1.3.8.7). Catalysed by acyl-CoA dehydrogenase: 119071033, 119071034, 119080183, 119080187, 119080460; isovaleryl-CoA dehydrogenase: 119073547, 119073548.
6. 3-Methylcrotonyl-CoA <=> 3-Methylglutaconyl-CoA. ATP + 3-Methylcrotonyl-CoA + HCO3- <=> ADP + Orthophosphate + 3-Methylglutaconyl-CoA (R04138, EC 6.4.1.4). Catalysed by 3-methylcrotonyl-CoA carboxylase alpha subunit: Mccc1 (119083999); 3-methylcrotonyl-CoA carboxylase beta subunit: Mccc2 (119072557).
7. 3-Methylglutaconyl-CoA <=> (S)-3-Hydroxy-3-methylglutaryl-CoA. (S)-3-Hydroxy-3-methylglutaryl-CoA <=> 3-Methylglutaconyl-CoA + H2O (R02085, EC 4.2.1.18). Catalysed by methylglutaconyl-CoA hydratase: 119066783, 119068994.
8. (S)-3-Hydroxy-3-methylglutaryl-CoA <=> Acetoacetate. (S)-3-Hydroxy-3-methylglutaryl-CoA <=> Acetyl-CoA + Acetoacetate (R01360, EC 4.1.3.4). Catalysed by hydroxymethylglutaryl-CoA lyase: Hmgcl (119077022).

## Gluconeogenesis, oxaloacetate => fructose-6P (module M00003, complete in this genome)
1. Oxaloacetate <=> Phosphoenolpyruvate. GTP + Oxaloacetate <=> GDP + Phosphoenolpyruvate + CO2 (R00431, EC 4.1.1.32). Catalysed by phosphoenolpyruvate carboxykinase (GTP): Pepck1 (119071892). Alternatively: ITP + Oxaloacetate <=> IDP + Phosphoenolpyruvate + CO2 (R00726, EC 4.1.1.32). Catalysed by phosphoenolpyruvate carboxykinase (GTP): Pepck1.
2. Phosphoenolpyruvate <=> 2-Phospho-D-glycerate. Reaction R00658 (Eno), as in step 9 of module M00001.
3. 2-Phospho-D-glycerate <=> 3-Phospho-D-glycerate. Reaction R01518 (Pglym78), as in step 8 of module M00001.
4. 3-Phospho-D-glycerate <=> 3-Phospho-D-glyceroyl phosphate. Reaction R01512 (119079827, Pgk), as in step 7 of module M00001.
5. 3-Phospho-D-glyceroyl phosphate <=> D-Glyceraldehyde 3-phosphate. Reaction R01061 (119072496), as in step 6 of module M00001.
6. D-Glyceraldehyde 3-phosphate <=> Glycerone phosphate. Reaction R01015 (Tpi), as in step 5 of module M00001.
7. Glycerone phosphate + D-Glyceraldehyde 3-phosphate <=> D-Fructose 1,6-bisphosphate. Reaction R01068 (119066266), as in step 4 of module M00001.
8. D-Fructose 1,6-bisphosphate <=> D-Fructose 6-phosphate. D-Fructose 1,6-bisphosphate + H2O <=> D-Fructose 6-phosphate + Orthophosphate (R00762, EC 3.1.3.11). Catalysed by fructose-1,6-bisphosphatase I: fbp (119080068).

## Glucuronate pathway (uronate pathway) (module M00014, complete in this genome)
1. UDP-glucose <=> UDP-glucuronate. UDP-glucose + H2O + 2 NAD+ <=> UDP-glucuronate + 2 NADH + 2 H+ (R00286, EC 1.1.1.22). Catalysed by UDPglucose 6-dehydrogenase: sgl (119081764).
2. UDP-glucuronate <=> beta-D-Glucuronoside. UDP-glucuronate + ROH <=> UDP + beta-D-Glucuronoside (R01383, EC 2.4.1.17). Catalysed by glucuronosyltransferase: 119066150, 119066782, 119068929, 119070352, 119070428, 119070626, 119070946, 119070948, 119070950, 119071198, 119071410, 119072973, 119072974, 119073138, 119073213, 119073240, 119073242, 119073333, 119073334, 119074361, 119076516, 119076807, 119077740, 119078979, 119080772, 119081013, 119082538, 119082767, 119082769, 119082770, 119082939, 119083017, 119083666, 119083890, 119085735, 119085882.
3. beta-D-Glucuronoside <=> D-Glucuronate. H2O + beta-D-Glucuronoside <=> D-Glucuronate + Alcohol (R01478, EC 3.2.1.31). Catalysed by beta-glucuronidase: 119066684, 119066686, 119066687, 119071386.
4. D-Glucuronate <=> L-Gulonate. L-Gulonate + NADP+ <=> D-Glucuronate + NADPH + H+ (R01481, EC 1.1.1.2). Catalysed by alcohol dehydrogenase (NADP+): 119067229, 119071849, 119073583.
5. L-Gulonate <=> 3-Dehydro-L-gulonate. L-Gulonate + NAD+ <=> 3-Dehydro-L-gulonate + NADH + H+ (R02640, EC 1.1.1.45). Catalysed by L-gulonate 3-dehydrogenase: Had1 (119080762).
6. 3-Dehydro-L-gulonate <=> L-Xylulose. 3-Dehydro-L-gulonate <=> L-Xylulose + CO2 (R01905, EC 4.1.1.34). Catalysed by dehydro-L-gulonate decarboxylase: 119083903.
7. L-Xylulose <=> Xylitol. Xylitol + NADP+ <=> L-Xylulose + NADPH + H+ (R01904, EC 1.1.1.10). Catalysed by L-xylulose reductase: 119071296, 119076302, 119080991.
8. Xylitol <=> D-Xylulose. Xylitol + NAD+ <=> D-Xylulose + NADH + H+ (R01896, EC 1.1.1.14). Catalysed by L-iditol 2-dehydrogenase: 119076101, 119083199.
9. D-Xylulose <=> D-Xylulose 5-phosphate. ATP + D-Xylulose <=> ADP + D-Xylulose 5-phosphate (R01639, EC 2.7.1.17). Catalysed by xylulokinase: 119072581.

## Adenine ribonucleotide degradation, AMP => Urate (module M00958, complete in this genome)
1. AMP <=> IMP. AMP + H2O <=> IMP + Ammonia (R00181, EC 3.5.4.6). Catalysed by AMP deaminase: AMPdeam (119067161).
2. IMP <=> Inosine. IMP + H2O <=> Inosine + Orthophosphate (R01126, EC 3.1.3.5). Catalysed by 5'-nucleotidase: Nt5b (119067295), 119073067, 119075655, 119082254; 5'-nucleotidase: 119071700.
3. From the substrate of step 1: AMP <=> Adenosine. AMP + H2O <=> Adenosine + Orthophosphate (R00183, EC 3.1.3.5). Catalysed by 5'-nucleotidase: Nt5b, 119073067, 119075655, 119082254; 5'-nucleotidase: 119071700.
4. Adenosine <=> Inosine. Adenosine + H2O <=> Inosine + Ammonia (R01560, EC 3.5.4.4). Catalysed by adenosine deaminase CECR1: 119077491.
5. Inosine <=> Hypoxanthine. Inosine + Orthophosphate <=> Hypoxanthine + alpha-D-Ribose 1-phosphate (R01863, EC 2.4.2.1). Catalysed by purine-nucleoside phosphorylase: 119071850, 119075079.
6. Hypoxanthine <=> Xanthine. Hypoxanthine + NAD+ + H2O <=> Xanthine + NADH + H+ (R01768, EC 1.17.1.4). Catalysed by xanthine dehydrogenase/oxidase: 119066738, 119070653, 119073438, 119073440, 119073442, 119074993, 119078880, 119079462, 119081720, ry (119082763), 119083861. Alternatively: Hypoxanthine + Oxygen + H2O <=> Xanthine + Hydrogen peroxide (R01769, EC 1.17.3.2). Catalysed by xanthine dehydrogenase/oxidase: 119066738, 119070653, 119073438, 119073440, 119073442, 119074993, 119078880, 119079462, 119081720, ry, 119083861.
7. Xanthine <=> Urate. Xanthine + NAD+ + H2O <=> Urate + NADH + H+ (R02103, EC 1.17.1.4). Catalysed by xanthine dehydrogenase/oxidase: 119066738, 119070653, 119073438, 119073440, 119073442, 119074993, 119078880, 119079462, 119081720, ry, 119083861. Alternatively: Xanthine + H2O + Oxygen <=> Urate + Hydrogen peroxide (R02107, EC 1.17.3.2). Catalysed by xanthine dehydrogenase/oxidase: 119066738, 119070653, 119073438, 119073440, 119073442, 119074993, 119078880, 119079462, 119081720, ry, 119083861.

## Deoxyribonucleotide biosynthesis, ADP/GDP/CDP/UDP => dATP/dGTP/dCTP/dUTP (module M00053, complete in this genome)
1. ADP <=> dADP. dADP + Thioredoxin disulfide + H2O <=> Thioredoxin + ADP (R02017, EC 1.17.4.1). Catalysed by ribonucleoside-diphosphate reductase subunit M1: 119078699, RnrL (119078700); ribonucleoside-diphosphate reductase subunit M2: RnrS (119081867).
2. dADP <=> dATP. ATP + dADP <=> ADP + dATP (R01137, EC 2.7.4.6). Catalysed by nucleoside-diphosphate kinase: nmdyn-D6 (119066934), 119073401, awd (119079439), nmdyn-D7 (119081448), 119085850.
3. New starting compound: GDP <=> dGDP. dGDP + Thioredoxin disulfide + H2O <=> GDP + Thioredoxin (R02019, EC 1.17.4.1). Catalysed by ribonucleoside-diphosphate reductase subunit M1: 119078699, RnrL; ribonucleoside-diphosphate reductase subunit M2: RnrS.
4. dGDP <=> dGTP. ATP + dGDP <=> ADP + dGTP (R01857, EC 2.7.4.6). Catalysed by nucleoside-diphosphate kinase: nmdyn-D6, 119073401, awd, nmdyn-D7, 119085850.
5. New starting compound: CDP <=> dCDP. dCDP + Thioredoxin disulfide + H2O <=> Thioredoxin + CDP (R02024, EC 1.17.4.1). Catalysed by ribonucleoside-diphosphate reductase subunit M1: 119078699, RnrL; ribonucleoside-diphosphate reductase subunit M2: RnrS.
6. dCDP <=> dCTP. ATP + dCDP <=> ADP + dCTP (R02326, EC 2.7.4.6). Catalysed by nucleoside-diphosphate kinase: nmdyn-D6, 119073401, awd, nmdyn-D7, 119085850.
7. New starting compound: UDP <=> dUDP. dUDP + Thioredoxin disulfide + H2O <=> Thioredoxin + UDP (R02018, EC 1.17.4.1). Catalysed by ribonucleoside-diphosphate reductase subunit M1: 119078699, RnrL; ribonucleoside-diphosphate reductase subunit M2: RnrS.
8. dUDP <=> dUTP. ATP + dUDP <=> ADP + dUTP (R02331, EC 2.7.4.6). Catalysed by nucleoside-diphosphate kinase: nmdyn-D6, 119073401, awd, nmdyn-D7, 119085850.

## beta-Oxidation, peroxisome, VLCFA (module M00861, complete in this genome)
1. (6Z,9Z,12Z,15Z,18Z,21Z)-Tetracosahexaenoyl-CoA => (2E,6Z,9Z,12Z,15Z,18Z,21Z)-Tetracosaheptaenoyl-CoA. (6Z,9Z,12Z,15Z,18Z,21Z)-Tetracosahexaenoyl-CoA + Oxygen <=> (2E,6Z,9Z,12Z,15Z,18Z,21Z)-Tetracosaheptaenoyl-CoA + Hydrogen peroxide (R07934, EC 1.3.3.6). Catalysed by acyl-CoA oxidase: 119070094, 119074113, 119075875, 119078730, 119079900, 119080416, 119080561, 119084630.
2. (2E,6Z,9Z,12Z,15Z,18Z,21Z)-Tetracosaheptaenoyl-CoA => (3R,6Z,9Z,12Z,15Z,18Z,21Z)-3-Hydroxytetracosahexaenoyl-CoA. (3R,6Z,9Z,12Z,15Z,18Z,21Z)-3-Hydroxytetracosahexaenoyl-CoA <=> (2E,6Z,9Z,12Z,15Z,18Z,21Z)-Tetracosaheptaenoyl-CoA + H2O (R07935, EC 4.2.1.119). Catalysed by (3R)-3-hydroxyacyl-CoA dehydrogenase / 3a,7a,12a-trihydroxy-5b-cholest-24-enoyl-CoA hydratase / enoyl-CoA hydratase 2: Mfe2 (119084844).
3. (3R,6Z,9Z,12Z,15Z,18Z,21Z)-3-Hydroxytetracosahexaenoyl-CoA => (6Z,9Z,12Z,15Z,18Z,21Z)-3-Oxotetracosahexaenoyl-CoA. (3R,6Z,9Z,12Z,15Z,18Z,21Z)-3-Hydroxytetracosahexaenoyl-CoA + NAD+ <=> (6Z,9Z,12Z,15Z,18Z,21Z)-3-Oxotetracosahexaenoyl-CoA + NADH + H+ (R07936, EC 1.1.1.-). Catalysed by (3R)-3-hydroxyacyl-CoA dehydrogenase / 3a,7a,12a-trihydroxy-5b-cholest-24-enoyl-CoA hydratase / enoyl-CoA hydratase 2: Mfe2.
4. (6Z,9Z,12Z,15Z,18Z,21Z)-3-Oxotetracosahexaenoyl-CoA => (4Z,7Z,10Z,13Z,16Z,19Z)-Docosahexaenoyl-CoA. (4Z,7Z,10Z,13Z,16Z,19Z)-Docosahexaenoyl-CoA + Acetyl-CoA <=> CoA + (6Z,9Z,12Z,15Z,18Z,21Z)-3-Oxotetracosahexaenoyl-CoA (R07937, EC 2.3.1.176). Catalysed by sterol carrier protein 2: ScpX (119082768), 119084662.
5. New starting compound: (6Z,9Z,12Z,15Z,18Z)-Tetracosapentaenoyl-CoA => (2E,6Z,9Z,12Z,15Z,18Z)-Tetracosahexaenoyl-CoA. (6Z,9Z,12Z,15Z,18Z)-Tetracosapentaenoyl-CoA + Oxygen <=> (2E,6Z,9Z,12Z,15Z,18Z)-Tetracosahexaenoyl-CoA + Hydrogen peroxide (R07950, EC 1.3.3.6). Catalysed by acyl-CoA oxidase: 119070094, 119074113, 119075875, 119078730, 119079900, 119080416, 119080561, 119084630.
6. (2E,6Z,9Z,12Z,15Z,18Z)-Tetracosahexaenoyl-CoA => (3R,6Z,9Z,12Z,15Z,18Z)-3-Hydroxytetracosapentaenoyl-CoA. (3R,6Z,9Z,12Z,15Z,18Z)-3-Hydroxytetracosapentaenoyl-CoA <=> (2E,6Z,9Z,12Z,15Z,18Z)-Tetracosahexaenoyl-CoA + H2O (R07951, EC 4.2.1.119). Catalysed by (3R)-3-hydroxyacyl-CoA dehydrogenase / 3a,7a,12a-trihydroxy-5b-cholest-24-enoyl-CoA hydratase / enoyl-CoA hydratase 2: Mfe2.
7. (3R,6Z,9Z,12Z,15Z,18Z)-3-Hydroxytetracosapentaenoyl-CoA => (6Z,9Z,12Z,15Z,18Z)-3-Oxotetracosapentaenoyl-CoA. (3R,6Z,9Z,12Z,15Z,18Z)-3-Hydroxytetracosapentaenoyl-CoA + NAD+ <=> (6Z,9Z,12Z,15Z,18Z)-3-Oxotetracosapentaenoyl-CoA + NADH + H+ (R07952, EC 1.1.1.-). Catalysed by (3R)-3-hydroxyacyl-CoA dehydrogenase / 3a,7a,12a-trihydroxy-5b-cholest-24-enoyl-CoA hydratase / enoyl-CoA hydratase 2: Mfe2.
8. (6Z,9Z,12Z,15Z,18Z)-3-Oxotetracosapentaenoyl-CoA => (4Z,7Z,10Z,13Z,16Z)-Docosapentaenoyl-CoA. (4Z,7Z,10Z,13Z,16Z)-Docosapentaenoyl-CoA + Acetyl-CoA <=> CoA + (6Z,9Z,12Z,15Z,18Z)-3-Oxotetracosapentaenoyl-CoA (R07953, EC 2.3.1.176). Catalysed by sterol carrier protein 2: ScpX, 119084662.

## Heme biosynthesis, animals and fungi, glycine => heme (module M00868, complete in this genome)
1. Glycine <=> 5-Aminolevulinate. Succinyl-CoA + Glycine <=> 5-Aminolevulinate + CoA + CO2 (R00830, EC 2.3.1.37). Catalysed by 5-aminolevulinate synthase: Alas (119072924).
2. 5-Aminolevulinate <=> Porphobilinogen. 2 5-Aminolevulinate <=> Porphobilinogen + 2 H2O (R00036, EC 4.2.1.24). Catalysed by porphobilinogen synthase: Pbgs (119080485).
3. Porphobilinogen <=> Hydroxymethylbilane. 4 Porphobilinogen + H2O <=> Hydroxymethylbilane + 4 Ammonia (R00084, EC 2.5.1.61). Catalysed by hydroxymethylbilane synthase: Hmbs (119066195).
4. Hydroxymethylbilane <=> Uroporphyrinogen III. Hydroxymethylbilane <=> Uroporphyrinogen III + H2O (R03165, EC 4.2.1.75). Catalysed by uroporphyrinogen-III synthase: 119081529.
5. Uroporphyrinogen III <=> Coproporphyrinogen III. Uroporphyrinogen III <=> Coproporphyrinogen III + 4 CO2 (R03197, EC 4.1.1.37). Catalysed by uroporphyrinogen decarboxylase: Urod (119086037).
6. Coproporphyrinogen III <=> Protoporphyrinogen IX. Coproporphyrinogen III + Oxygen <=> Protoporphyrinogen IX + 2 CO2 + 2 H2O (R03220, EC 1.3.3.3). Catalysed by coproporphyrinogen III oxidase: Coprox (119067306).
7. Protoporphyrinogen IX <=> Protoporphyrin. Protoporphyrinogen IX + 3 Oxygen <=> Protoporphyrin + 3 Hydrogen peroxide (R03222, EC 1.3.3.4). Catalysed by protoporphyrinogen/coproporphyrinogen III oxidase: Ppox (119070399).
8. Protoporphyrin <=> Heme. Protoporphyrin + Fe2+ <=> Heme + 2 H+ (R00310, EC 4.98.1.1). Catalysed by protoporphyrin/coproporphyrin ferrochelatase: FeCH (119069557).

## NAD biosynthesis, tryptophan => quinolinate => NAD (module M00912, complete in this genome)
1. L-Tryptophan <=> L-Formylkynurenine. L-Tryptophan + Oxygen <=> L-Formylkynurenine (R00678, EC 1.13.11.11, 1.13.11.52). Catalysed by tryptophan 2,3-dioxygenase: v (119076093); indoleamine 2,3-dioxygenase: 119070407.
2. L-Formylkynurenine <=> L-Kynurenine. L-Formylkynurenine + H2O <=> Formate + L-Kynurenine (R01959, EC 3.5.1.9). Catalysed by arylformamidase: 119075636, 119085274.
3. L-Kynurenine <=> 3-Hydroxy-L-kynurenine. L-Kynurenine + Oxygen + NADPH + H+ <=> 3-Hydroxy-L-kynurenine + NADP+ + H2O (R01960, EC 1.14.13.9). Catalysed by kynurenine 3-monooxygenase: cn (119079409).
4. 3-Hydroxy-L-kynurenine <=> 3-Hydroxyanthranilate. 3-Hydroxy-L-kynurenine + H2O <=> 3-Hydroxyanthranilate + L-Alanine (R02668, EC 3.7.1.3). Catalysed by kynureninase: 119077887.
5. 3-Hydroxyanthranilate <=> 2-Amino-3-carboxymuconate semialdehyde. 3-Hydroxyanthranilate + Oxygen <=> 2-Amino-3-carboxymuconate semialdehyde (R02665, EC 1.13.11.6). Catalysed by 3-hydroxyanthranilate 3,4-dioxygenase: 119085278.
6. 2-Amino-3-carboxymuconate semialdehyde <=> Quinolinate. Quinolinate + H2O <=> 2-Amino-3-carboxymuconate semialdehyde (R04293). Non-enzymatic.
7. Quinolinate <=> Nicotinate D-ribonucleotide. Nicotinate D-ribonucleotide + Diphosphate + CO2 <=> Quinolinate + 5-Phospho-alpha-D-ribose 1-diphosphate (R03348, EC 2.4.2.19). Catalysed by nicotinate-nucleotide pyrophosphorylase (carboxylating): 119082397.
8. Nicotinate D-ribonucleotide <=> Deamino-NAD+. ATP + Nicotinate D-ribonucleotide <=> Diphosphate + Deamino-NAD+ (R03005, EC 2.7.7.1, 2.7.7.18). Catalysed by nicotinamide mononucleotide adenylyltransferase: Nmnat (119069869).
9. Deamino-NAD+ <=> NAD+. ATP + Deamino-NAD+ + L-Glutamine + H2O <=> AMP + Diphosphate + NAD+ + L-Glutamate (R00257, EC 6.3.5.1). Catalysed by NAD+ synthase (glutamine-hydrolysing): Nadsyn (119068639).

## Ascorbate biosynthesis, animals, glucose-1P => ascorbate (module M00129, complete in this genome)
1. D-Glucose 1-phosphate <=> UDP-glucose. UTP + D-Glucose 1-phosphate <=> Diphosphate + UDP-glucose (R00289, EC 2.7.7.9). Catalysed by UTP--glucose-1-phosphate uridylyltransferase: UGP (119074881).
2. UDP-glucose <=> UDP-glucuronate. Reaction R00286 (sgl), as in step 1 of module M00014.
3. UDP-glucuronate <=> beta-D-Glucuronoside. Reaction R01383 (119066150, 119066782, 119068929, 119070352, 119070428, 119070626, 119070946, 119070948, 119070950, 119071198, 119071410, 119072973, 119072974, 119073138, 119073213, 119073240, 119073242, 119073333, 119073334, 119074361, 119076516, 119076807, 119077740, 119078979, 119080772, 119081013, 119082538, 119082767, 119082769, 119082770, 119082939, 119083017, 119083666, 119083890, 119085735, 119085882), as in step 2 of module M00014.
4. beta-D-Glucuronoside <=> D-Glucuronate. Reaction R01478 (119066684, 119066686, 119066687, 119071386), as in step 3 of module M00014.
5. D-Glucuronate <=> L-Gulonate. Reaction R01481 (119067229, 119071849, 119073583), as in step 4 of module M00014.
6. L-Gulonate <=> L-Gulono-1,4-lactone. L-Gulono-1,4-lactone + H2O <=> L-Gulonate (R02933, EC 3.1.1.17). Catalysed by gluconolactonase: 119066506, 119074097, 119080180.
7. L-Gulono-1,4-lactone => Ascorbate. L-Gulono-1,4-lactone + Oxygen <=> L-xylo-Hexulonolactone + Hydrogen peroxide (R03184, EC 1.1.3.8). Catalysed by L-gulonolactone oxidase: 119067169, 119069683, 119072841, 119072842, 119072843, 119072844, 119072988, 119076319, 119078184, 119079045, 119081314, 119084179, 119084182, 119084848, 119084850, 119085182. Then: Ascorbate <=> L-xylo-Hexulonolactone (R00647). Non-enzymatic. Alternatively: L-Gulono-1,4-lactone + Oxygen <=> Ascorbate + Hydrogen peroxide (R10053, EC 1.1.3.8). Catalysed by L-gulonolactone oxidase: 119067169, 119069683, 119072841, 119072842, 119072843, 119072844, 119072988, 119076319, 119078184, 119079045, 119081314, 119084179, 119084182, 119084848, 119084850, 119085182.
